Lysine metabolism in Intestinimonas nov ERR171285
Subsystem of AGORA2 Intestinimonas nov ERR171285, a genome-scale metabolic model of Intestinimonas nov ERR171285, version 2.01. It holds 7 reactions and 8 genes.
Reactions are grouped by the subsystem they have in other AGORA2 strains.

1. L,L-diaminopimelate aminotransferase (26DAPLLAT), EC 2.6.1.83
   LL-2,6-Diaminoheptanedioate + 2-Oxoglutarate <-> L-glutamate + H2O + H+ + 2,3,4,5-Tetrahydrodipicolinate  (cytoplasm)
   Genes: ERR171285.contigs.RAST.CDS.2669

2. diaminopimelate epimerase (DAPE), EC 5.1.1.7
   LL-2,6-Diaminoheptanedioate <-> meso-2,6-Diaminoheptanedioate  (cytoplasm)
   Genes: ERR171285.contigs.RAST.CDS.2668

3. diaminopimelate decarboxylase (DAPDC), EC 4.1.1.20
   meso-2,6-Diaminoheptanedioate + H+ -> CO2 + L-lysine  (cytoplasm)
   Genes: ERR171285.contigs.RAST.CDS.1608 or ERR171285.contigs.RAST.CDS.1013

4. Lysine 2,3-aminomutase (EC 5.4.3.2) (LYSAM)
   L-lysine <-> (3S)-3,6-Diaminohexanoate  (cytoplasm)
   Genes: ERR171285.contigs.RAST.CDS.1113

5. (3S)-3,6-Diaminohexanoate 5,6-aminomutase (36DAHXI), EC 5.4.3.3
   (3S)-3,6-Diaminohexanoate <-> (3S,5S)-3,5-Diaminocaproate  (cytoplasm)
   Genes: ERR171285.contigs.RAST.CDS.1111 or ERR171285.contigs.RAST.CDS.1112

6. lysine decarboxylase (LYSDC), EC 4.1.1.18
   H+ + L-lysine -> 1,5-Diaminopentane + CO2  (cytoplasm)
   Genes: ERR171285.contigs.RAST.CDS.1537

7. L-2-Amino-6-oxopimelate conversion to 2,3,4,5-Tetrahydrodipicolinate (spontaneous) (L2A6ODs)
   L-2-Amino-6-oxopimelate -> H2O + H+ + 2,3,4,5-Tetrahydrodipicolinate  (cytoplasm)

Genes: ERR171285.contigs.RAST.CDS.2669, ERR171285.contigs.RAST.CDS.1111, ERR171285.contigs.RAST.CDS.1112, ERR171285.contigs.RAST.CDS.1608, ERR171285.contigs.RAST.CDS.1013, ERR171285.contigs.RAST.CDS.2668, ERR171285.contigs.RAST.CDS.1113, ERR171285.contigs.RAST.CDS.1537